Drug metabolism in Escherichia coli C844 97
Subsystem of AGORA2 Escherichia coli C844 97, a genome-scale metabolic model of Escherichia coli C844 97, version 2.01. It holds 182 reactions and 4 genes.

1. 1-hydroxy S-ibuprofen beta-glucuronidase
   1-hydroxy S-ibuprofen-glucuronide + H2O → 1-hydroxy S-ibuprofen + D-glucuronate + H+  (cytosol)
   Genes: 1126932.3.2746_56.peg

2. 1-OH-midazolam-glucuronide beta-glucuronidase
   1-OH-midazolam-glucuronide + H2O → 1-OH-midazolam + D-glucuronate  (cytosol)
   Genes: 1126932.3.2746_56.peg

3. 2-hydroxy-atorvastatin-acyl-glucuronide beta-glucuronidase
   2-hydroxy-atorvastatin-acyl-glucuronide + H2O → 2-hydroxy-atorvastatin-acid / ortho-hydroxy-atorvastatin acid + D-glucuronate + H+  (cytosol)
   Genes: 1126932.3.2746_56.peg

4. 2-hydroxy-atorvastatin-lactone-glucuronide beta-glucuronidase
   2-hydroxy-atorvastatin-lactone-glucuronide + H2O → 2-hydroxy-atorvastatin-lactone / ortho-hydroxy-atorvastatin lactone + D-glucuronate  (cytosol)
   Genes: 1126932.3.2746_56.peg

5. 2-hydroxy-S-ibuprofen beta-glucuronidase
   2-hydroxy S-ibuprofen-glucuronide + H2O → 2-hydroxy-S-ibuprofen + D-glucuronate + H+  (cytosol)
   Genes: 1126932.3.2746_56.peg

6. 2-Hydroxy Carbamazepine Glucuronide beta-glucuronidase
   2-Hydroxy Carbamazepine Glucuronide + H2O → 2-Hydroxycarbamazepine + D-glucuronate  (cytosol)
   Genes: 1126932.3.2746_56.peg

7. 2-Hydroxymetronidazole Glucuronide beta-glucuronidase
   2-Hydroxymetronidazole Glucuronide + H2O → 2-Hydroxymetronidazole + D-glucuronate  (cytosol)
   Genes: 1126932.3.2746_56.peg

8. 3-hydroxy S-ibuprofen beta-glucuronidase
   3-hydroxy S-ibuprofen-glucuronide + H2O → 3-hydroxy S-ibuprofen + D-glucuronate + H+  (cytosol)
   Genes: 1126932.3.2746_56.peg

9. 3-Hydroxy Carbamazepine Glucuronide beta-glucuronidase
   3-Hydroxy Carbamazepine Glucuronide + H2O → 3-Hydroxycarbamazepine + D-glucuronate  (cytosol)
   Genes: 1126932.3.2746_56.peg

10. 3-Hydroxydesloratadine Glucuronide beta-glucuronidase
   3-Hydroxydesloratadine Glucuronide + H2O → 3-Hydroxydesloratadine + D-glucuronate  (cytosol)
   Genes: 1126932.3.2746_56.peg

11. 3-Hydroxy N-Desethylamiodarone Glucuronide (3-Hydroxy_MDEA_Glc) (M15) beta-glucuronidase
   3-Hydroxy N-Desethylamiodarone Glucuronide (3-Hydroxy_MDEA_Glc) (M15) + H2O → 3-Hydroxy N-Desethylamiodarone (3-Hydroxy_MDEA) (M8) + D-glucuronate  (cytosol)
   Genes: 1126932.3.2746_56.peg

12. 3-Hydroxymorphinan O-Glucuronide beta-glucuronidase
   3-Hydroxymorphinan O-Glucuronide + H2O → 3-Hydroxymorphinan + D-glucuronate  (cytosol)
   Genes: 1126932.3.2746_56.peg

13. 4-Dehydroxytempol 1-O-Glucuronide beta-glucuronidase
   4-Dehydroxytempol 1-O-Glucuronide + H2O → 4-Dehydroxytempol + D-glucuronate + H+  (cytosol)
   Genes: 1126932.3.2746_56.peg

14. 4-OH-midazolam-glucuronide beta-glucuronidase
   4-OH-midazolam-glucuronide + H2O → 4-OH-midazolam + D-glucuronate  (cytosol)
   Genes: 1126932.3.2746_56.peg

15. 4-Hydroxydiclofenac Glucuronide beta-glucuronidase
   4-Hydroxydiclofenac Glucuronide + H2O → 4-Hydroxydiclofenac + D-glucuronate + H+  (cytosol)
   Genes: 1126932.3.2746_56.peg

16. 4-Hydroxybenzyl Ketoprofen Glucuronide beta-glucuronidase
   4-Hydroxybenzyl Ketoprofen Glucuronide + H2O → 4-Hydroxybenzyl Ketoprofen + D-glucuronate + H+  (cytosol)
   Genes: 1126932.3.2746_56.peg

17. 4-Hydroxy Levamisole Glucuronide beta-glucuronidase
   4-Hydroxy Levamisole Glucuronide + H2O → 4-Hydroxy Levamisole (M1) + D-glucuronate  (cytosol)
   Genes: 1126932.3.2746_56.peg

18. 4-Hydroxymethamphetamine Glucuronide beta-glucuronidase
   4-Hydroxymethamphetamine Glucuronide + H2O → 4-Hydroxymethamphetamine + D-glucuronate + H+  (cytosol)
   Genes: 1126932.3.2746_56.peg

19. 4-Hydroxypropranolol Glucuronide beta-glucuronidase
   4-Hydroxypropranolol Glucuronide + H2O → 4-Hydroxypropanolol + D-glucuronate  (cytosol)
   Genes: 1126932.3.2746_56.peg

20. 4-Hydroxy Triazolam Glucuronide beta-glucuronidase
   4-Hydroxy Triazolam Glucuronide + H2O → 4-Hydroxytriazolam + D-glucuronate  (cytosol)
   Genes: 1126932.3.2746_56.peg

21. 4-Hydroxyvoriconazole Glucuronide beta-glucuronidase
   4-Hydroxyvoriconazole Glucuronide + H2O → 4-Hydroxyvoriconazole + D-glucuronate + H+  (cytosol)
   Genes: 1126932.3.2746_56.peg

22. Dihydrouracil Dehydrogenase (NADP) (5,6-dihydro-fluorouracil)
   5,6-Dihydro-5-fluorouracil + NADP+ ⇌ 5-Fluorouracil + H+ + NADPH  (cytosol)
   Genes: 1126932.3.1842_36.peg

23. 5-hydroxy-fluvastatin-glucuronide beta-glucuronidase
   5-hydroxy-fluvastatin-glucuronide + H2O → 5-hydroxy-fluvastatin + D-glucuronate  (cytosol)
   Genes: 1126932.3.2746_56.peg

24. 5-Hydroxy-Sulfapyridine-O-Glucuronide beta-glucuronidase
   5-Hydroxy-Sulfapyridine-O-Glucuronide + H2O → 5-Hydroxy-Sulfapyridine + D-glucuronate + H+  (cytosol)
   Genes: 1126932.3.2746_56.peg

25. 6-beta-OH-gliclazide-glucuronide beta-glucuronidase
   6-beta-OH-gliclazide-glucuronide + H2O → 6-beta-OH-gliclazide + D-glucuronate  (cytosol)
   Genes: 1126932.3.2746_56.peg

26. 6-hydroxy-fluvastatin-glucuronide beta-glucuronidase
   6-hydroxy-fluvastatin-glucuronide + H2O → 6-hydroxy-fluvastatin + D-glucuronate  (cytosol)
   Genes: 1126932.3.2746_56.peg

27. 7-beta-OH-gliclazide beta-glucuronidase
   7-beta-OH-gliclazide-glucuronide + H2O → 7-beta-OH-gliclazide + D-glucuronate  (cytosol)
   Genes: 1126932.3.2746_56.peg

28. 7-hydroxy-Efavirenz Glucuronide beta-glucuronidase
   7-hydroxy-Efavirenz Glucuronide + H2O → 7-hydroxy-Efavirenz + D-glucuronate + H+  (cytosol)
   Genes: 1126932.3.2746_56.peg

29. 8 14-Dihydroxyefavirenz Glucuronide beta-glucuronidase
   8,14-Dihydroxyefavirenz Glucuronide + H2O → 8,14-Dihydroxyefavirenz + D-glucuronate + H+  (cytosol)
   Genes: 1126932.3.2746_56.peg

30. 8-hydroxy-Efavirenz Glucuronide beta-glucuronidase
   8-hydroxy-Efavirenz Glucuronide + H2O → 8-hydroxy-Efavirenz + D-glucuronate + H+  (cytosol)
   Genes: 1126932.3.2746_56.peg

31. 5-aminosalicylic acid acetylation
   5-Aminosalicylic Acid (Mesalamine) + Acetyl-CoA → N-Acetyl-5-Aminosalicylic Acid + CoA  (cytosol)
   Genes: 1126932.3.4201_48.peg

32. Acetaminophen glucuronide beta-glucuronidase
   Acetaminophen glucuronide + H2O → acetaminophen/ paracetamol + D-glucuronate  (cytosol)
   Genes: 1126932.3.2746_56.peg

33. Acetaminophen Glucuronide beta-glucuronidase
   Acetaminophen Glucuronide + H2O → acetaminophen/ paracetamol + D-glucuronate  (cytosol)
   Genes: 1126932.3.2746_56.peg

34. Acetyl 4-Aminobenzoylglycine Glucuronide beta-glucuronidase
   Acetyl 4-Aminobenzoylglycine Glucuronide + H2O → Acetyl 4-Aminobenzoylglycine + D-glucuronate  (cytosol)
   Genes: 1126932.3.2746_56.peg

35. Glycerone Phosphate Phosphohydrolase (Fostamatinib), periplasmatic
   O2 [periplasm] + R788 (Fostamatinib) [periplasm] → CO2 [periplasm] + H+ [cytosol] + phosphate [cytosol] + R406 [periplasm]

36. 4-Hydroxyalprazolam Glucuronide beta-glucuronidase
   4-Hydroxyalprazolam Glucuronide + H2O → 4-Hydroxyalprazolam + D-glucuronate  (cytosol)
   Genes: 1126932.3.2746_56.peg

37. Alpha-Hydroxyalprazolam Glucuronide beta-glucuronidase
   Alpha-Hydroxyalprazolam Glucuronide + H2O → Alpha-Hydroxyalprazolam + D-glucuronate  (cytosol)
   Genes: 1126932.3.2746_56.peg

38. Desmethylalfentanil Glucuronide (AM14 Glucuronide) beta-glucuronidase
   Desmethylalfentanil Glucuronide (AM14 Glucuronide) + H2O → Desmethylalfentanil (AM14) + D-glucuronate + H+  (cytosol)
   Genes: 1126932.3.2746_56.peg

39. AM1c-glucuronide (cyclosporine) beta-glucuronidase
   AM1c-glucuronide (cyclosporine) + H2O → AM1c (cyclosporine) + D-glucuronate  (cytosol)
   Genes: 1126932.3.2746_56.peg

40. N-(4-Hydroxyphenyl)Propanamide Glucuronide (AM5 Glucuronide) beta-glucuronidase
   N-(4-Hydroxyphenyl)Propanamide Glucuronide (AM5 Glucuronide) + H2O → N-(4-Hydroxyphenyl)Propanamide (AM5) + D-glucuronate + H+  (cytosol)
   Genes: 1126932.3.2746_56.peg

41. Desmethylnoralfentanil Glucuronide (AM6 Glucuronide) beta-glucuronidase
   Desmethylnoralfentanil Glucuronide (AM6 Glucuronide) + H2O → Desmethylnoralfentanil (AM6) + D-glucuronate + H+  (cytosol)
   Genes: 1126932.3.2746_56.peg

42. Carboxylamiodarone Glucuronide (M19) beta-glucuronidase
   Carboxylamiodarone Glucuronide (M19) + H2O → Carboxylamiodarone (M12) + D-glucuronate + H+  (cytosol)
   Genes: 1126932.3.2746_56.peg

43. Amiodarone Glucuronide (M16) beta-glucuronidase
   Amiodarone Glucuronide (M16) + H2O → Amiodarone + D-glucuronate + H+  (cytosol)
   Genes: 1126932.3.2746_56.peg

44. Amantadine M6 Glucuronide beta-glucuronidase
   Amantadine M6 Glucuronide + H2O → Oxidation Product Of M3 M6 + D-glucuronate  (cytosol)
   Genes: 1126932.3.2746_56.peg

45. 4-Aminobenzoylglycine Glucuronide beta-glucuronidase
   4-Aminobenzoylglycine Glucuronide + H2O → 4-Aminobenzoylglycine + D-glucuronate  (cytosol)
   Genes: 1126932.3.2746_56.peg

46. atorvastatin-acyl-glucuronide / G2 beta-glucuronidase
   atorvastatin-acyl-glucuronide / G2 → atorvastatin-lactone + D-glucuronate  (cytosol)
   Genes: 1126932.3.2746_56.peg

47. atorvastatin-ether-glucuronide -G1 beta-glucuronidase
   atorvastatin-ether-glucuronide -G1 + 2 H2O → atorvastatin-acid + 2 D-glucuronate  (cytosol)
   Genes: 1126932.3.2746_56.peg

48. atorvastatin-lactone-ether-glucuronide / G3 beta-glucuronidase
   atorvastatin-lactone-ether-glucuronide / G3 + H2O → atorvastatin-lactone + D-glucuronate  (cytosol)
   Genes: 1126932.3.2746_56.peg

49. Bis-(P-Hydroxy-Phenyl)-Pyridyl-2-Methane Glucuronide beta-glucuronidase
   Bis-(P-Hydroxy-Phenyl)-Pyridyl-2-Methane Glucuronide + H2O → (Bis-(P-Hydroxyphenyl)-Pyridyl-2-Methane + D-glucuronate + H+  (cytosol)
   Genes: 1126932.3.2746_56.peg

50. BILR M10 beta-glucuronidase
   BILR M10 + H2O → BILR 355 + D-glucuronate + H+  (cytosol)
   Genes: 1126932.3.2746_56.peg

51. BILR M12 beta-glucuronidase
   BILR M12 + H2O → BILR M7 + D-glucuronate + H+  (cytosol)
   Genes: 1126932.3.2746_56.peg

52. BILR M15 beta-glucuronidase
   BILR M15 + H2O → BILR M14 + D-glucuronate + H+  (cytosol)
   Genes: 1126932.3.2746_56.peg

53. BILR M16 beta-glucuronidase
   BILR M16 + H2O → BILR 355 + D-glucuronate + H+  (cytosol)
   Genes: 1126932.3.2746_56.peg

54. Bosentan Glucuronide beta-glucuronidase
   Bosentan Glucuronide + H2O → Bosentan + D-glucuronate + H+  (cytosol)
   Genes: 1126932.3.2746_56.peg

55. Benzoic Acid Glucuronide beta-glucuronidase
   Benzoic Acid Glucuronide + H2O → benzoate + D-glucuronate + H+  (cytosol)
   Genes: 1126932.3.2746_56.peg

56. S-carboxy ibuprofen beta-glucuronidase
   S-carboxy ibuprofen glucuronide + H2O → S-carboxy ibuprofen + D-glucuronate + H+  (cytosol)
   Genes: 1126932.3.2746_56.peg

57. Carbamazepine Glucuronide beta-glucuronidase
   Carbamazepine Glucuronide + H2O → Carbamazepine + D-glucuronate  (cytosol)
   Genes: 1126932.3.2746_56.peg

58. Cytochrome Cbb3 oxidase (Ubiquinol), periplasmatic
   4 H+ [cytosol] + 0.5 O2 [cytosol] + Ubiquinol-8 [cytosol] → H2O [cytosol] + 4 H+ [periplasm] + Ubiquinone-8 [cytosol]

59. CD6168 Glucuronide beta-glucuronidase
   CD6168 Glucuronide + H2O → CD6168 + D-glucuronate + 2 H+  (cytosol)
   Genes: 1126932.3.2746_56.peg

60. Chloramphenicol 3-Glucuronide beta-glucuronidase
   Chloramphenicol 3-Glucuronide + H2O → Chloramphenicol + D-glucuronate  (cytosol)
   Genes: 1126932.3.2746_56.peg

61. Carboxycelecoxib Glucuronide beta-glucuronidase
   Carboxycelecoxib Glucuronide + H2O → Carboxycelecoxib + D-glucuronate + H+  (cytosol)
   Genes: 1126932.3.2746_56.peg

62. Celecoxib Glucuronide beta-glucuronidase
   Celecoxib Glucuronide + H2O → Celecoxib + D-glucuronate  (cytosol)
   Genes: 1126932.3.2746_56.peg

63. Clopidogrel Acyl-Beta-D-Glucuronide beta-glucuronidase
   Clopidogrel Acyl-Beta-D-Glucuronide + H2O → Clopidogrel Carboxylic Acid + D-glucuronate  (cytosol)
   Genes: 1126932.3.2746_56.peg

64. cerivastatin-M1-glucuronide beta-glucuronidase
   cerivastatin-M1-glucuronide + H2O → cerivastatin-M1 + D-glucuronate  (cytosol)
   Genes: 1126932.3.2746_56.peg

65. cerivastatin-M23-glucuronide beta-glucuronidase
   cerivastatin-M23-glucuronide + H2O → cerivastatin-M23 + D-glucuronate  (cytosol)
   Genes: 1126932.3.2746_56.peg

66. Deaminated Amiodarone Glucuronide (M14) beta-glucuronidase
   Deaminated Amiodarone Glucuronide (M14) + H2O → Deaminated Amiodarone (M5) + D-glucuronate  (cytosol)
   Genes: 1126932.3.2746_56.peg

67. Diclofenac Acyl Glucuronide beta-glucuronidase
   Diclofenac Acyl Glucuronide + H2O → Diclofenac + D-glucuronate + H+  (cytosol)
   Genes: 1126932.3.2746_56.peg

68. Di-N-Desethylamiodarone Glucuronide Conjugate (DDEA_Glc) beta-glucuronidase
   Di-N-Desethylamiodarone Glucuronide Conjugate (DDEA_Glc) + H2O → Di-N-Desethylamiodarone (DDEA) + D-glucuronate  (cytosol)
   Genes: 1126932.3.2746_56.peg

69. Desmethylastemozole Glucuronide beta-glucuronidase
   Desmethylastemozole Glucuronide + H2O → Desmethylastemizole + D-glucuronate  (cytosol)
   Genes: 1126932.3.2746_56.peg

70. Digoxin 16-Glucuronide beta-glucuronidase
   Digoxin 16-Glucuronide + H2O → Digoxin + D-glucuronate + H+  (cytosol)
   Genes: 1126932.3.2746_56.peg

71. Deleobuvir Glucuronide beta-glucuronidase
   Deleobuvir Glucuronide + H2O → Deleobuvir + D-glucuronate + 2 H+  (cytosol)
   Genes: 1126932.3.2746_56.peg

72. Donepezil Metabolite M11 beta-glucuronidase
   Donepezil Metabolite M11 + H2O → 6-O-Desmethyldonepezil + D-glucuronate  (cytosol)
   Genes: 1126932.3.2746_56.peg

73. Donepezil Metabolite M12 beta-glucuronidase
   Donepezil Metabolite M12 + H2O → 5-O-Desmethyl Donepezil + D-glucuronate  (cytosol)
   Genes: 1126932.3.2746_56.peg

74. Donepezil Metabolite M13 beta-glucuronidase
   Donepezil Metabolite M13 + H2O → Donepezil Metabolite M9 + D-glucuronate  (cytosol)
   Genes: 1126932.3.2746_56.peg

75. Donepezil Metabolite M14 beta-glucuronidase
   Donepezil Metabolite M14 + H2O → Donepezil Metabolite M9 + D-glucuronate  (cytosol)
   Genes: 1126932.3.2746_56.peg

76. Etravarine Dihydroxylated Glucuronide beta-glucuronidase
   Etravarine Dihydroxylated Glucuronide + H2O → Etravarine Dihydroxylated (M4, M5, M6) + D-glucuronate + H+  (cytosol)
   Genes: 1126932.3.2746_56.peg

77. Dihydroxyvoriconazole Glucuronide beta-glucuronidase
   Dihydroxyvoriconazole Glucuronide + H2O → Dihydroxyvoriconazole + D-glucuronate + H+  (cytosol)
   Genes: 1126932.3.2746_56.peg

78. Dextrorphan O-Glucuronide beta-glucuronidase
   Dextrorphan O-Glucuronide + H2O → Dextrorphan + D-glucuronate + H+  (cytosol)
   Genes: 1126932.3.2746_56.peg

79. Efavirenz Glucuronide beta-glucuronidase
   Efavirenz Glucuronide + H2O → Efavirenz + D-glucuronate + H+  (cytosol)
   Genes: 1126932.3.2746_56.peg

80. Eltrombopag Glucuronide (M2) beta-glucuronidase
   Eltrombopag Glucuronide (M2) + H2O → Eltrombopag + D-glucuronate + H+  (cytosol)
   Genes: 1126932.3.2746_56.peg

81. Eltrombopag M4 (Glucuronide Conjugate) beta-glucuronidase
   Eltrombopag M4 (Glucuronide Conjugate) + H2O → D-glucuronate + H+ + Sb_Y (Intermediate Of M4)  (cytosol)
   Genes: 1126932.3.2746_56.peg

82. Estradiol-17-glucuronide beta-glucuronidase
   17beta-estradiol 3-glucosiduronic acid + H2O → Estradiol c + D-glucuronate + H+  (cytosol)
   Genes: 1126932.3.2746_56.peg

83. Estriol-16-glucuronide beta-glucuronidase
   16-Glucuronide-estriol + H2O → Estriol c + D-glucuronate + H+  (cytosol)
   Genes: 1126932.3.2746_56.peg

84. Estrone-3-glucuronide beta-glucuronidase
   estrone 3-glucosiduronic acid + H2O → Estrone cytosol + D-glucuronate + H+  (cytosol)
   Genes: 1126932.3.2746_56.peg

85. Ezetimibe Glucuronide beta-glucuronidase
   Ezetimibe Glucuronide + H2O → Ezetimibe + D-glucuronate  (cytosol)
   Genes: 1126932.3.2746_56.peg

86. Cytosine Deaminase (5-Fluorocytosine)
   5-Fluorocytosine + H2O + H+ → 5-Fluorouracil + Ammonium  (cytosol)
   Genes: 1126932.3.2564.peg

87. Cytosine Deaminase (5-Fluorocytosine), periplasmatic
   5-Fluorocytosine + H2O + H+ → 5-Fluorouracil + Ammonium  (periplasm)

88. fluvstatin-glucuronide beta-glucuronidase
   fluvstatin-glucuronide + H2O → fluvastatin + D-glucuronate  (cytosol)
   Genes: 1126932.3.2746_56.peg

89. des-isopropyl-dihydro-fluvastatin-tetranor-glucuronide beta-glucuronidase
   des-isopropyl-dihydro-fluvastatin-tetranor-glucuronide + H2O → des-isopropyl-dihydro-fluvastatin-tetranor + D-glucuronate  (cytosol)
   Genes: 1126932.3.2746_56.peg

90. Galantamine Glucuronide beta-glucuronidase
   Galantamine Glucuronide + H2O → D-glucuronate + Galantamine  (cytosol)
   Genes: 1126932.3.2746_56.peg

91. Gemfibrozil 1-O-Beta-Glucuronide beta-glucuronidase
   Gemfibrozil 1-O-Beta-Glucuronide + H2O → D-glucuronate + Gemfibrozil + H+  (cytosol)
   Genes: 1126932.3.2746_56.peg

92. M3 Glucuronide beta-glucuronidase
   M3 Glucuronide + H2O → D-glucuronate + Gemfibrozil M3 (Benzoic Acid Metabolite) + H+  (cytosol)
   Genes: 1126932.3.2746_56.peg

93. M2 Glucuronide beta-glucuronidase
   M2 Glucuronide + H2O → D-glucuronate + Gemfibrozil M2 (Benzyl Alcohol Metabolite) + H+  (cytosol)
   Genes: 1126932.3.2746_56.peg

94. M1 Glucuronide beta-glucuronidase
   M1 Glucuronide + H2O → D-glucuronate + Gemfibrozil M1 (4-Ring Hydroxylated Metabolite) + H+  (cytosol)
   Genes: 1126932.3.2746_56.peg

95. glucuronide-thiomethyl-acetaminophen conjugate beta-glucuronidase
   glucuronide-thiomethyl-acetaminophen conjugate + H2O → D-glucuronate + thiomethyl-conjugate-acetaminophen  (cytosol)
   Genes: 1126932.3.2746_56.peg

96. H+/K+ Gastric/Non-Gastric P-ATPase And ABC ATPase, periplasmatic, EC 3.6.3.10, 3.6.3.12
   ATP [cytosol] + H2O [cytosol] + potassium [periplasm] → ADP [cytosol] + H+ [periplasm] + potassium [cytosol] + phosphate [cytosol]

97. Hesperetin 3 7-Diglucuronide beta-glucuronidase
   H2O + Hesperetin 3,7-Diglucuronide → D-glucuronate + Hesperetin 7-O-Glucuronide (Aglycone Of Hesperidin)  (cytosol)
   Genes: 1126932.3.2746_56.peg

98. Hesperetin 7-O-Glucuronide (Aglycone Of Hesperidin) beta-glucuronidase
   H2O + Hesperetin 7-O-Glucuronide (Aglycone Of Hesperidin) → D-glucuronate + Hesperetin  (cytosol)
   Genes: 1126932.3.2746_56.peg

99. Hesperetin 3 7-Diglucuronide beta-glucuronidase
   H2O + Hesperetin 3,7-Diglucuronide → D-glucuronate + Hesperetin 3-O-Glucuronide (Aglycone Of Hesperidin)  (cytosol)
   Genes: 1126932.3.2746_56.peg

100. Hesperetin 3-O-Glucuronide (Aglycone Of Hesperidin) beta-glucuronidase
   H2O + Hesperetin 3-O-Glucuronide (Aglycone Of Hesperidin) → D-glucuronate + Hesperetin  (cytosol)
   Genes: 1126932.3.2746_56.peg

101. Hesperetin 3-O-Glucuronide 7-Sulfate beta-glucuronidase
   H2O + Hesperetin 3-O-Glucuronide 7-Sulfate → D-glucuronate + H+ + Hesperetin 7-O-Sulfate  (cytosol)
   Genes: 1126932.3.2746_56.peg

102. Hesperetin 7-O-Glucuronide 3-Sulfate beta-glucuronidase
   H2O + Hesperetin 7-O-Glucuronide 3-Sulfate → D-glucuronate + H+ + Hesperetin 3-O-Sulfate  (cytosol)
   Genes: 1126932.3.2746_56.peg

103. ibuprofen acyl glucuronide beta-glucuronidase
   H2O + ibuprofen acyl glucuronide → D-glucuronate + H+ + ibuprofen-S  (cytosol)
   Genes: 1126932.3.2746_56.peg

104. Indomethacin Glucuronide beta-glucuronidase
   H2O + Indomethacin Glucuronide → D-glucuronate + H+ + Indomethacin  (cytosol)
   Genes: 1126932.3.2746_56.peg

105. Indanyl Glucuronide M1 beta-glucuronidase
   H2O + Indanyl Glucuronide M1 → D-glucuronate + H+ + Indinavir  (cytosol)
   Genes: 1126932.3.2746_56.peg

106. 5-aminosalicylic acid acetylation
   Acetyl-CoA + Isoniazid ⇌ N-Acetylisoniazid + CoA  (cytosol)
   Genes: 1126932.3.4201_48.peg

107. Isosorbide 5-Mononitrate 2-Beta-D-Glucuronide beta-glucuronidase
   H2O + Isosorbide 5-Mononitrate 2-Beta-D-Glucuronide → D-glucuronate + Isosorbide 5-Mononitrate  (cytosol)
   Genes: 1126932.3.2746_56.peg

108. Ketoprofen Glucuronide beta-glucuronidase
   H2O + Ketoprofen Glucuronide → D-glucuronate + H+ + Ketoprofen (2-(3-Benzoylphenyl)Propionic Acid)  (cytosol)
   Genes: 1126932.3.2746_56.peg

109. Losartan-N1-glucuronide beta-glucuronidase
   H2O + Losartan-N1-glucuronide → D-glucuronate + H+ + Losartan  (cytosol)
   Genes: 1126932.3.2746_56.peg

110. Losartan-M4 (glucuronide derivative) beta-glucuronidase
   H2O + Losartan-M4 (glucuronide derivative) → D-glucuronate + H+ + Losartan-E3174/ losartan-M6  (cytosol)
   Genes: 1126932.3.2746_56.peg

111. Losartan-N2-glucuronide / Losartan-M7 beta-glucuronidase
   H2O + Losartan-N2-glucuronide / Losartan-M7 → D-glucuronate + H+ + Losartan  (cytosol)
   Genes: 1126932.3.2746_56.peg

112. Midazolam-glucuronide beta-glucuronidase
   H2O + Midazolam-Glucuronide → D-glucuronate + H+ + Midazolam  (cytosol)
   Genes: 1126932.3.2746_56.peg

113. Midazolam Glucuronide beta-glucuronidase
   H2O + Midazolam Glucuronide → D-glucuronate + Midazolam  (cytosol)
   Genes: 1126932.3.2746_56.peg

114. Misonidazole Glucuronide beta-glucuronidase
   H2O + Misonidazole Glucuronide → D-glucuronate + Misonidazole  (cytosol)
   Genes: 1126932.3.2746_56.peg

115. Morphine 3-Glucuronide beta-glucuronidase
   H2O + Morphine 3-Glucuronide → D-glucuronate + H+ + Morphine  (cytosol)
   Genes: 1126932.3.2746_56.peg

116. Morphine 6-Glucuronide beta-glucuronidase
   H2O + Morphine 6-Glucuronide → D-glucuronate + H+ + Morphine  (cytosol)
   Genes: 1126932.3.2746_56.peg

117. Metronidazole Beta-D-Glucuronide beta-glucuronidase
   H2O + Metronidazole Beta-D-Glucuronide → D-glucuronate + Metronidazole  (cytosol)
   Genes: 1126932.3.2746_56.peg

118. Nisoldipine (M5) Glucuronide beta-glucuronidase
   H2O + Nisoldipine (M5) Glucuronide → D-glucuronate + H+ + Nisoldipine (M5)  (cytosol)
   Genes: 1126932.3.2746_56.peg

119. Norverapamil Glucuronide beta-glucuronidase
   H2O + H+ + Norverapamil Glucuronide → D-glucuronate + Norverapamil  (cytosol)
   Genes: 1126932.3.2746_56.peg

120. beta-glucuronidase reaction product export Norverapamil, periplasmatic
   Norverapamil [cytosol] → Norverapamil [periplasm]

121. N-Hydroxylated Phenacetin Glucuronide beta-glucuronidase
   N-Hydroxylated Phenacetin Glucuronide + H2O → N-Hydroxylated Phenacetin + D-glucuronate  (cytosol)
   Genes: 1126932.3.2746_56.peg

122. O-Desmethylepigalantamine Glucuronide beta-glucuronidase
   H2O + O-Desmethylepigalantamine Glucuronide → D-glucuronate + O-Desmethylepigalantamine  (cytosol)
   Genes: 1126932.3.2746_56.peg

123. O-Desmethylgalantamine Glucuronide beta-glucuronidase
   H2O + O-Desmethylgalantamine Glucuronide → D-glucuronate + O-Desmethylgalantamine  (cytosol)
   Genes: 1126932.3.2746_56.peg

124. Etravarine Monohydroxylated Glucuronide (M7) beta-glucuronidase
   H2O + Etravarine Monohydroxylated Glucuronide (M7) → D-glucuronate + H+ + Etravarine Monohydroxylated (M1, M2, M3)  (cytosol)
   Genes: 1126932.3.2746_56.peg

125. Phenobarbital O-Glucuronide beta-glucuronidase
   H2O + Phenobarbital O-Glucuronide → D-glucuronate + P-Hydroxyphenobarbital  (cytosol)
   Genes: 1126932.3.2746_56.peg

126. 3-(3-Hydroxyphenyl)Propionate Glucuronide beta-glucuronidase
   H2O + 3-(3-Hydroxyphenyl)Propionate Glucuronide → D-glucuronate + p-hydroxyphenylpropionic acid  (cytosol)
   Genes: 1126932.3.2746_56.peg

127. Phenacetin Glucuronide beta-glucuronidase
   H2O + Phenacetin Glucuronide → N-Hydroxylated Phenacetin + D-glucuronate  (cytosol)
   Genes: 1126932.3.2746_56.peg

128. Probenecid Acyl Beta-D-Glucuronide beta-glucuronidase
   H2O + Probenecid Acyl Beta-D-Glucuronide → D-glucuronate + H+ + Probenecid  (cytosol)
   Genes: 1126932.3.2746_56.peg

129. Prontosil Glucuronide beta-glucuronidase
   H2O + Prontosil Glucuronide → D-glucuronate + Prontosil  (cytosol)
   Genes: 1126932.3.2746_56.peg

130. Propranolol Glucuronide beta-glucuronidase
   H2O + Propranolol Glucuronide → D-glucuronate + Propranolol  (cytosol)
   Genes: 1126932.3.2746_56.peg

131. Paroxetine Mii Glucuronide beta-glucuronidase
   H2O + Paroxetine Mii Glucuronide → D-glucuronate + H+ + Paroxetine Mii  (cytosol)
   Genes: 1126932.3.2746_56.peg

132. Paroxetine Mi Glucuronide beta-glucuronidase
   H2O + Paroxetine Mi Glucuronide → D-glucuronate + H+ + Paroxetine Mi  (cytosol)
   Genes: 1126932.3.2746_56.peg

133. pitavastatin-glucuronide beta-glucuronidase
   2 H2O + pitavastatin-glucuronide → 2 D-glucuronate + 2 H+ + pitavastatin  (cytosol)
   Genes: 1126932.3.2746_56.peg

134. pravastatin glucuronide beta-glucuronidase
   H2O + pravastatin glucuronide → D-glucuronate + pravastatin  (cytosol)
   Genes: 1126932.3.2746_56.peg

135. Lactam N-Glucuronide Of R406 beta-glucuronidase
   H2O + Lactam N-Glucuronide Of R406 → D-glucuronate + H+ + R406  (cytosol)
   Genes: 1126932.3.2746_56.peg

136. Glucuronide R529 beta-glucuronidase
   H2O + Glucuronide R529 → D-glucuronate + H+ + R529  (cytosol)
   Genes: 1126932.3.2746_56.peg

137. Regorafenib-glucuronide beta-glucuronidase
   H2O + regorafenib-N-ß-glucuronide → D-glucuronate + H+ + Regorafenib  (cytosol)
   Genes: 1126932.3.2746_56.peg

138. Repaglinide Acyl-Beta-D-Glucuronide beta-glucuronidase
   H2O + Repaglinide Acyl-Beta-D-Glucuronide → D-glucuronate + H+ + Repaglinide  (cytosol)
   Genes: 1126932.3.2746_56.peg

139. SKF 104557 Carbamyl Glucuronide beta-glucuronidase
   H2O + SKF 104557 Carbamyl Glucuronide → CO2 + D-glucuronate + H+ + SKF 104557 (N-Despropyl Ropinirole)  (cytosol)
   Genes: 1126932.3.2746_56.peg

140. SKF 96990 Glucuronide beta-glucuronidase
   H2O + SKF 96990 Glucuronide → D-glucuronate + SKF 96990  (cytosol)
   Genes: 1126932.3.2746_56.peg

141. SKF 89124 Glucuronide beta-glucuronidase
   H2O + SKF 89124 Glucuronide → D-glucuronate + Hydroxy Ropinirole  (cytosol)
   Genes: 1126932.3.2746_56.peg

142. rosuvastatin-glucuronide beta-glucuronidase
   2 H2O + rosuvastatin-glucuronide → 2 D-glucuronate + 2 H+ + rosuvastatin  (cytosol)
   Genes: 1126932.3.2746_56.peg

143. R-6-Hydroxywarfarin Glucuronate beta-glucuronidase
   R-6-Hydroxywarfarin Glucuronate + H2O → R-6-Hydroxywarfarin + D-glucuronate + 2 H+  (cytosol)
   Genes: 1126932.3.2746_56.peg

144. R-7-Hydroxy Warfarin Glucuronate beta-glucuronidase
   R-7-Hydroxy Warfarin Glucuronate + H2O → R-7-Hydroxywarfarin + D-glucuronate + 2 H+  (cytosol)
   Genes: 1126932.3.2746_56.peg

145. R-8-Hydroxywarfarin Glucuronate beta-glucuronidase
   R-8-Hydroxywarfarin Glucuronate + H2O → R-8-Hydroxywarfarin + D-glucuronate + 2 H+  (cytosol)
   Genes: 1126932.3.2746_56.peg

146. SCH 488128 beta-glucuronidase
   H2O + SCH 488128 → Ezetimibe + D-glucuronate  (cytosol)
   Genes: 1126932.3.2746_56.peg

147. SCH 57871 Glucuronide beta-glucuronidase
   H2O + SCH 57871 Glucuronide → D-glucuronate + SCH 57871  (cytosol)
   Genes: 1126932.3.2746_56.peg

148. Selenate reductase (2-demethylmenaquinone), periplasmatic
   2-Demethylmenaquinol 8 [cytosol] + selenate [periplasm] → 2-Demethylmenaquinone 8 [cytosol] + H2O [periplasm] + selenite [periplasm]

149. Selenate reductase (Menaquinol), periplasmatic
   Menaquinol 8 [cytosol] + selenate [periplasm] → H2O [periplasm] + Menaquinone 8 [cytosol] + selenite [periplasm]

150. Nw 1689 Acyl Glucuronide beta-glucuronidase
   H2O + Nw 1689 Acyl Glucuronide → D-glucuronate + H+ + Nw 1689 (N-Dealkylated Safinamide)  (cytosol)
   Genes: 1126932.3.2746_56.peg

151. Sulfathiazole Glucuronide beta-glucuronidase
   H2O + Sulfathiazole Glucuronide → D-glucuronate + Sulfathiazole  (cytosol)
   Genes: 1126932.3.2746_56.peg

152. simvastatin-acyl-glucuronide beta-glucuronidase
   H2O + simvastatin-acyl-glucuronide → D-glucuronate + H+ + simvastatin dihydroxy acid form  (cytosol)
   Genes: 1126932.3.2746_56.peg

153. 2-Sulfamoylacetylphenol Glucuronide beta-glucuronidase
   H2O + 2-Sulfamoylacetylphenol Glucuronide → D-glucuronate + H+ + 2-Sulfamoylacetylphenol  (cytosol)
   Genes: 1126932.3.2746_56.peg

154. SN38 glucuronide beta-glucuronidase
   H2O + SN38 glucuronide → D-glucuronate + H+ + SN-38  (cytosol)
   Genes: 1126932.3.2746_56.peg

155. Sulfinpyrazone Glucuronide beta-glucuronidase
   H2O + Sulfinpyrazone Glucuronide → D-glucuronate + Sulfinpyrazone  (cytosol)
   Genes: 1126932.3.2746_56.peg

156. Sulfinpyrazone Sulfone Glucuronide beta-glucuronidase
   H2O + Sulfinpyrazone Sulfone Glucuronide → D-glucuronate + Sulfinpyrazone Sulfone  (cytosol)
   Genes: 1126932.3.2746_56.peg

157. Sitagliptin M3 (Ether Glucuronide Conjugate Of A Hydroxylated Derivative) beta-glucuronidase
   H2O + Sitagliptin M3 (Ether Glucuronide Conjugate Of A Hydroxylated Derivative) → D-glucuronate + Sitagliptin  (cytosol)
   Genes: 1126932.3.2746_56.peg

158. Sitagliptin M4 (N-Carbomyl Glucuronide Conjugate) beta-glucuronidase
   H2O + H+ + Sitagliptin M4 (N-Carbomyl Glucuronide Conjugate) → CO2 + D-glucuronate + Sitagliptin  (cytosol)
   Genes: 1126932.3.2746_56.peg

159. S-4-Hydroxywarfarin Glucuronate beta-glucuronidase
   S-4-Hydroxywarfarin Glucuronate + H2O → S-4-Hydroxywarfarin + D-glucuronate + 2 H+  (cytosol)
   Genes: 1126932.3.2746_56.peg

160. S-6-Hydroxywarfarin Glucuronate beta-glucuronidase
   S-6-Hydroxywarfarin Glucuronate + H2O → S-6-Hydroxywarfarin + D-glucuronate + 2 H+  (cytosol)
   Genes: 1126932.3.2746_56.peg

161. N-(2-Methyl-3-Chlorophenyl)-Anthranilic Acid beta-glucuronidase
   H2O + N-(2-Methyl-3-Chlorophenyl)-Anthranilic Acid → D-glucuronate + H+ + Tolfenamic Acid  (cytosol)
   Genes: 1126932.3.2746_56.peg

162. Troglitazone Glucuronide beta-glucuronidase
   H2O + Troglitazone Glucuronide → D-glucuronate + Troglitazone  (cytosol)
   Genes: 1126932.3.2746_56.peg

163. NAD(P) transhydrogenase, periplasmatic, EC 1.6.1.1
   2 H+ [periplasm] + NADH [cytosol] + NADP+ [cytosol] → 2 H+ [cytosol] + NAD+ [cytosol] + NADPH [cytosol]

164. N-(2-Hydroxymethyl-3-Chlorophenyl)-Anthranilic Acid beta-glucuronidase
   H2O + N-(2-Hydroxymethyl-3-Chlorophenyl)-Anthranilic Acid → D-glucuronate + H+ + Tolfenamic Acid 2  (cytosol)
   Genes: 1126932.3.2746_56.peg

165. N-(2-Hydroxymethyl-3-Chloro-4-Hydroxyphenyl)-Anthranilic Acid beta-glucuronidase
   H2O + N-(2-Hydroxymethyl-3-Chloro-4-Hydroxyphenyl)-Anthranilic Acid → D-glucuronate + H+ + Tolfenamic Acid 2A  (cytosol)
   Genes: 1126932.3.2746_56.peg

166. N-(2-Formyl-3-Chlorophenyl) Anthranilic Acid beta-glucuronidase
   H2O + N-(2-Formyl-3-Chlorophenyl) Anthranilic Acid → D-glucuronate + H+ + Tolfenamic Acid 3  (cytosol)
   Genes: 1126932.3.2746_56.peg

167. Tolfenamic Acid M4A beta-glucuronidase
   H2O + Tolfenamic Acid M4A → D-glucuronate + H+ + Tolfenamic Acid 1A  (cytosol)
   Genes: 1126932.3.2746_56.peg

168. N-(2-Methyl-3- Chloro-4-Hydroxyphenyl)-Anthranilic Acid beta-glucuronidase
   H2O + N-(2-Methyl-3- Chloro-4-Hydroxyphenyl)-Anthranilic Acid → D-glucuronate + H+ + Tolfenamic Acid 1A  (cytosol)
   Genes: 1126932.3.2746_56.peg

169. Tolfenamic Acid M5A beta-glucuronidase
   H2O + Tolfenamic Acid M5A → D-glucuronate + Tolfenamic Acid 1B  (cytosol)
   Genes: 1126932.3.2746_56.peg

170. Tolfenamic Acid M5B beta-glucuronidase
   H2O + Tolfenamic Acid M5B → D-glucuronate + N-(2-Methyl-3-Chloro-5-Hydroxyphenyl)-Anthranilic Acid  (cytosol)
   Genes: 1126932.3.2746_56.peg

171. N-(2-Methyl-3-Chloro-5-Hydroxyphenyl)-Anthranilic Acid beta-glucuronidase
   H2O + N-(2-Methyl-3-Chloro-5-Hydroxyphenyl)-Anthranilic Acid → D-glucuronate + H+ + Tolfenamic Acid 1B  (cytosol)
   Genes: 1126932.3.2746_56.peg

172. N-(2-Carboxy-3-Chlorophenyl)-Anthranilic Acid beta-glucuronidase
   H2O + N-(2-Carboxy-3-Chlorophenyl)-Anthranilic Acid → D-glucuronate + H+ + Tolfenamic Acid 4  (cytosol)
   Genes: 1126932.3.2746_56.peg

173. N-(2-Methyl-3-Chloro-4-Metoxyphenyl)-Anthranilic Acid beta-glucuronidase
   H2O + N-(2-Methyl-3-Chloro-4-Metoxyphenyl)-Anthranilic Acid → D-glucuronate + H+ + Tolfenamic Acid 1X  (cytosol)
   Genes: 1126932.3.2746_56.peg

174. Telmisartan Glucuronide beta-glucuronidase
   H2O + Telmisartan Glucuronide → D-glucuronate + H+ + Telmisartan  (cytosol)
   Genes: 1126932.3.2746_56.peg

175. Tolcapone N-Acetyl Amino Glucuronide beta-glucuronidase
   H2O + Tolcapone N-Acetyl Amino Glucuronide → D-glucuronate + Tolcapone N-Acetyl Amino Metabolite  (cytosol)
   Genes: 1126932.3.2746_56.peg

176. Tolcapone Amine Glucuronide beta-glucuronidase
   H2O + Tolcapone Amine Glucuronide → D-glucuronate + Tolcapone Amine Derivative  (cytosol)
   Genes: 1126932.3.2746_56.peg

177. Tolcapone 3-Beta-D-Glucuronide beta-glucuronidase
   H2O + Tolcapone 3-Beta-D-Glucuronide → D-glucuronate + Tolcapone  (cytosol)
   Genes: 1126932.3.2746_56.peg

178. Tempol 1-O-Glucuronide And 4-O-Glucoside beta-glucuronidase
   H2O + Tempol 1-O-Glucuronide And 4-O-Glucoside → D-glucuronate + H+ + Tempol 4-O-Glucoside  (cytosol)
   Genes: 1126932.3.2746_56.peg

179. Tempol 4-O-Glucuronide beta-glucuronidase
   H2O + Tempol 4-O-Glucuronide → D-glucuronate + H+ + Tempol Hydroxylamine  (cytosol)
   Genes: 1126932.3.2746_56.peg

180. thiomethyl-sulphoxide-acetaminophen-glucuronide beta-glucuronidase
   H2O + thiomethyl-sulphoxide-acetaminophen-glucuronide → D-glucuronate + thiomethyl-sulphoxide-conjugate-acetaminophen  (cytosol)
   Genes: 1126932.3.2746_56.peg

181. Eltrombopag M3 (Glucuronide Conjugate) beta-glucuronidase
   2 S-Adenosyl-L-homocysteine + Eltrombopag M3 (Glucuronide Conjugate) + 4 H+ + 2 NADH → 2 S-Adenosyl-L-methionine + D-glucuronate + 2 NAD+ + Sb-611855 (Intermediate Of M3)  (cytosol)
   Genes: 1126932.3.2746_56.peg

182. glucuronide-conjugate of 3-methoxy-acetaminophen beta-glucuronidase
   S-Adenosyl-L-methionine + glucuronide-conjugate of 3-methoxy-acetaminophen + H2O → 3-methoxy-acetaminophen + S-Adenosyl-L-homocysteine + D-glucuronate + H+  (cytosol)
   Genes: 1126932.3.2746_56.peg